L-alanine degradation I in an organism or community that the file does not name
Subsystem of DP (cumbof/muODE), a genome-scale metabolic model of an organism or community that the file does not name. It holds 6 reactions and 2 genes.

1. alanine racemase, EC 5.1.1.10, 5.1.1.1
   L-Alanine ⇌ D-Alanine  (cytosol)
   Genes: DS996359_1_600 or DS996360_1_182

2. glutamine racemase, EC 5.1.1.10, 5.1.1.1
   L-Glutamine ⇌ D-Glutamine  (cytosol)
   Genes: DS996359_1_600 or DS996360_1_182

3. serine racemase, EC 5.1.1.10, 5.1.1.1
   L-Serine ⇌ D-Serine  (cytosol)
   Genes: DS996359_1_600 or DS996360_1_182

4. ornithine racemase, EC 5.1.1.10, 5.1.1.1
   Ornithine ⇌ D-Ornithine  (cytosol)
   Genes: DS996359_1_600 or DS996360_1_182

5. 2-Amino-3-mercaptopropionic acid racemase, EC 5.1.1.10, 5.1.1.1
   L-Cysteine ⇌ D-Cysteine  (cytosol)
   Genes: DS996359_1_600 or DS996360_1_182

6. amino-acid racemase, EC 5.1.1.10, 5.1.1.1
   L-Amino acid ⇌ D-Amino acid  (cytosol)
   Genes: DS996359_1_600 or DS996360_1_182